Estrogen metabolism in Homo sapiens (part 4 of 7)
Subsystem of ecModel (SysBioChalmers/EnzymeConstrained_humanModels), a genome-scale metabolic model of Homo sapiens. It holds 1503 reactions and 81 genes.

664. (reversible) (No18)
   2.0276e-07 prot_P28161 [extracellular] + pmet_HMR_2072_REV [cytosol] -> 2-hydroxyestrone-4-S-glutathione [cytosol]
   Genes: GSTM2

665. (reversible) (No19)
   2.0276e-07 prot_P08263 [extracellular] + pmet_HMR_2072_REV [cytosol] -> 2-hydroxyestrone-4-S-glutathione [cytosol]
   Genes: GSTA1

666. (reversible) (No20)
   2.0276e-07 prot_P09210 [extracellular] + pmet_HMR_2072_REV [cytosol] -> 2-hydroxyestrone-4-S-glutathione [cytosol]
   Genes: GSTA2

667. (reversible) (No21)
   2.0276e-07 prot_P30711 [extracellular] + pmet_HMR_2072_REV [cytosol] -> 2-hydroxyestrone-4-S-glutathione [cytosol]
   Genes: GSTT1

668. (No2)
   2.8935e-08 prot_Q9H4Y5 [extracellular] + pmet_HMR_2068 [cytosol] -> estrone-2,3-quinone [cytosol] + GSH [cytosol]
   Genes: GSTO2

669. (No3)
   2.8935e-08 prot_P09211 [extracellular] + pmet_HMR_2068 [cytosol] -> estrone-2,3-quinone [cytosol] + GSH [cytosol]
   Genes: GSTP1

670. (No4)
   2.8935e-08 prot_Q99735 [extracellular] + pmet_HMR_2068 [cytosol] -> estrone-2,3-quinone [cytosol] + GSH [cytosol]
   Genes: MGST2

671. (No5)
   2.8935e-08 prot_O43708 [extracellular] + pmet_HMR_2068 [cytosol] -> estrone-2,3-quinone [cytosol] + GSH [cytosol]
   Genes: GSTZ1

672. (No6)
   2.8935e-08 prot_P0CG30 [extracellular] + pmet_HMR_2068 [cytosol] -> estrone-2,3-quinone [cytosol] + GSH [cytosol]
   Genes: GSTT2B

673. (No7)
   2.8935e-08 prot_P09488 [extracellular] + pmet_HMR_2068 [cytosol] -> estrone-2,3-quinone [cytosol] + GSH [cytosol]
   Genes: GSTM1

674. (No8)
   2.8935e-08 prot_P46439 [extracellular] + pmet_HMR_2068 [cytosol] -> estrone-2,3-quinone [cytosol] + GSH [cytosol]
   Genes: GSTM5

675. (No9)
   2.8935e-08 prot_P21266 [extracellular] + pmet_HMR_2068 [cytosol] -> estrone-2,3-quinone [cytosol] + GSH [cytosol]
   Genes: GSTM3

676. (No10)
   2.8935e-08 prot_O14880 [extracellular] + pmet_HMR_2068 [cytosol] -> estrone-2,3-quinone [cytosol] + GSH [cytosol]
   Genes: MGST3

677. (No11)
   2.8935e-08 prot_P78417 [extracellular] + pmet_HMR_2068 [cytosol] -> estrone-2,3-quinone [cytosol] + GSH [cytosol]
   Genes: GSTO1

678. (No12)
   2.8935e-08 prot_O60760 [extracellular] + pmet_HMR_2068 [cytosol] -> estrone-2,3-quinone [cytosol] + GSH [cytosol]
   Genes: HPGDS

679. (No13)
   2.8935e-08 prot_Q03013 [extracellular] + pmet_HMR_2068 [cytosol] -> estrone-2,3-quinone [cytosol] + GSH [cytosol]
   Genes: GSTM4

680. (No14)
   2.8935e-08 prot_O15217 [extracellular] + pmet_HMR_2068 [cytosol] -> estrone-2,3-quinone [cytosol] + GSH [cytosol]
   Genes: GSTA4

681. (No15)
   2.8935e-08 prot_Q16772 [extracellular] + pmet_HMR_2068 [cytosol] -> estrone-2,3-quinone [cytosol] + GSH [cytosol]
   Genes: GSTA3

682. (No16)
   2.8935e-08 prot_Q7RTV2 [extracellular] + pmet_HMR_2068 [cytosol] -> estrone-2,3-quinone [cytosol] + GSH [cytosol]
   Genes: GSTA5

683. (No17)
   2.8935e-08 prot_Q9Y2Q3 [extracellular] + pmet_HMR_2068 [cytosol] -> estrone-2,3-quinone [cytosol] + GSH [cytosol]
   Genes: GSTK1

684. (No18)
   2.8935e-08 prot_P28161 [extracellular] + pmet_HMR_2068 [cytosol] -> estrone-2,3-quinone [cytosol] + GSH [cytosol]
   Genes: GSTM2

685. (No19)
   2.8935e-08 prot_P08263 [extracellular] + pmet_HMR_2068 [cytosol] -> estrone-2,3-quinone [cytosol] + GSH [cytosol]
   Genes: GSTA1

686. (No20)
   2.8935e-08 prot_P09210 [extracellular] + pmet_HMR_2068 [cytosol] -> estrone-2,3-quinone [cytosol] + GSH [cytosol]
   Genes: GSTA2

687. (No21)
   2.8935e-08 prot_P30711 [extracellular] + pmet_HMR_2068 [cytosol] -> estrone-2,3-quinone [cytosol] + GSH [cytosol]
   Genes: GSTT1

688. (arm)
   2-hydroxyestrone-1-S-glutathione -> pmet_HMR_2069  (mitochondria)
   Genes: MGST1 or GSTO2 or GSTP1 or MGST2 or GSTT2 or GSTZ1 or GSTT2B or GSTM1 or GSTM5 or GSTM3 or MGST3 or GSTO1 or HPGDS or GSTM4 or GSTA4 or GSTA3 or GSTA5 or GSTK1 or GSTM2 or GSTA1 or GSTA2 or GSTT1

689. (No1)
   2.8935e-08 prot_P10620 [extracellular] + pmet_HMR_2069 [mitochondria] -> estrone-2,3-quinone [mitochondria] + GSH [mitochondria]
   Genes: MGST1

690. (reversible) (arm)
   estrone-2,3-quinone + GSH -> pmet_HMR_2069_REV  (mitochondria)
   Genes: MGST1 or GSTO2 or GSTP1 or MGST2 or GSTT2 or GSTZ1 or GSTT2B or GSTM1 or GSTM5 or GSTM3 or MGST3 or GSTO1 or HPGDS or GSTM4 or GSTA4 or GSTA3 or GSTA5 or GSTK1 or GSTM2 or GSTA1 or GSTA2 or GSTT1

691. (reversible) (No1)
   2.0276e-07 prot_P10620 [extracellular] + pmet_HMR_2069_REV [mitochondria] -> 2-hydroxyestrone-1-S-glutathione [mitochondria]
   Genes: MGST1

692. (reversible) (No2)
   2.0276e-07 prot_Q9H4Y5 [extracellular] + pmet_HMR_2069_REV [mitochondria] -> 2-hydroxyestrone-1-S-glutathione [mitochondria]
   Genes: GSTO2

693. (reversible) (No3)
   2.0276e-07 prot_P09211 [extracellular] + pmet_HMR_2069_REV [mitochondria] -> 2-hydroxyestrone-1-S-glutathione [mitochondria]
   Genes: GSTP1

694. (reversible) (No4)
   2.0276e-07 prot_Q99735 [extracellular] + pmet_HMR_2069_REV [mitochondria] -> 2-hydroxyestrone-1-S-glutathione [mitochondria]
   Genes: MGST2

695. (reversible) (No5)
   2.0276e-07 prot_O43708 [extracellular] + pmet_HMR_2069_REV [mitochondria] -> 2-hydroxyestrone-1-S-glutathione [mitochondria]
   Genes: GSTZ1

696. (reversible) (No6)
   2.0276e-07 prot_P0CG30 [extracellular] + pmet_HMR_2069_REV [mitochondria] -> 2-hydroxyestrone-1-S-glutathione [mitochondria]
   Genes: GSTT2B

697. (reversible) (No7)
   2.0276e-07 prot_P09488 [extracellular] + pmet_HMR_2069_REV [mitochondria] -> 2-hydroxyestrone-1-S-glutathione [mitochondria]
   Genes: GSTM1

698. (reversible) (No8)
   2.0276e-07 prot_P46439 [extracellular] + pmet_HMR_2069_REV [mitochondria] -> 2-hydroxyestrone-1-S-glutathione [mitochondria]
   Genes: GSTM5

699. (reversible) (No9)
   2.0276e-07 prot_P21266 [extracellular] + pmet_HMR_2069_REV [mitochondria] -> 2-hydroxyestrone-1-S-glutathione [mitochondria]
   Genes: GSTM3

700. (reversible) (No10)
   2.0276e-07 prot_O14880 [extracellular] + pmet_HMR_2069_REV [mitochondria] -> 2-hydroxyestrone-1-S-glutathione [mitochondria]
   Genes: MGST3

701. (reversible) (No11)
   2.0276e-07 prot_P78417 [extracellular] + pmet_HMR_2069_REV [mitochondria] -> 2-hydroxyestrone-1-S-glutathione [mitochondria]
   Genes: GSTO1

702. (reversible) (No12)
   2.0276e-07 prot_O60760 [extracellular] + pmet_HMR_2069_REV [mitochondria] -> 2-hydroxyestrone-1-S-glutathione [mitochondria]
   Genes: HPGDS

703. (reversible) (No13)
   2.0276e-07 prot_Q03013 [extracellular] + pmet_HMR_2069_REV [mitochondria] -> 2-hydroxyestrone-1-S-glutathione [mitochondria]
   Genes: GSTM4

704. (reversible) (No14)
   2.0276e-07 prot_O15217 [extracellular] + pmet_HMR_2069_REV [mitochondria] -> 2-hydroxyestrone-1-S-glutathione [mitochondria]
   Genes: GSTA4

705. (reversible) (No15)
   2.0276e-07 prot_Q16772 [extracellular] + pmet_HMR_2069_REV [mitochondria] -> 2-hydroxyestrone-1-S-glutathione [mitochondria]
   Genes: GSTA3

706. (reversible) (No16)
   2.0276e-07 prot_Q7RTV2 [extracellular] + pmet_HMR_2069_REV [mitochondria] -> 2-hydroxyestrone-1-S-glutathione [mitochondria]
   Genes: GSTA5

707. (reversible) (No17)
   2.0276e-07 prot_Q9Y2Q3 [extracellular] + pmet_HMR_2069_REV [mitochondria] -> 2-hydroxyestrone-1-S-glutathione [mitochondria]
   Genes: GSTK1

708. (reversible) (No18)
   2.0276e-07 prot_P28161 [extracellular] + pmet_HMR_2069_REV [mitochondria] -> 2-hydroxyestrone-1-S-glutathione [mitochondria]
   Genes: GSTM2

709. (reversible) (No19)
   2.0276e-07 prot_P08263 [extracellular] + pmet_HMR_2069_REV [mitochondria] -> 2-hydroxyestrone-1-S-glutathione [mitochondria]
   Genes: GSTA1

710. (reversible) (No20)
   2.0276e-07 prot_P09210 [extracellular] + pmet_HMR_2069_REV [mitochondria] -> 2-hydroxyestrone-1-S-glutathione [mitochondria]
   Genes: GSTA2

711. (reversible) (No21)
   2.0276e-07 prot_P30711 [extracellular] + pmet_HMR_2069_REV [mitochondria] -> 2-hydroxyestrone-1-S-glutathione [mitochondria]
   Genes: GSTT1

712. (reversible) (arm)
   estrone-2,3-quinone + GSH -> pmet_HMR_2073_REV  (mitochondria)
   Genes: MGST1 or GSTO2 or GSTP1 or MGST2 or GSTT2 or GSTZ1 or GSTT2B or GSTM1 or GSTM5 or GSTM3 or MGST3 or GSTO1 or HPGDS or GSTM4 or GSTA4 or GSTA3 or GSTA5 or GSTK1 or GSTM2 or GSTA1 or GSTA2 or GSTT1

713. (reversible) (No1)
   2.0276e-07 prot_P10620 [extracellular] + pmet_HMR_2073_REV [mitochondria] -> 2-hydroxyestrone-4-S-glutathione [mitochondria]
   Genes: MGST1

714. (arm)
   2-hydroxyestrone-4-S-glutathione -> pmet_HMR_2073  (mitochondria)
   Genes: MGST1 or GSTO2 or GSTP1 or MGST2 or GSTT2 or GSTZ1 or GSTT2B or GSTM1 or GSTM5 or GSTM3 or MGST3 or GSTO1 or HPGDS or GSTM4 or GSTA4 or GSTA3 or GSTA5 or GSTK1 or GSTM2 or GSTA1 or GSTA2 or GSTT1

715. (No1)
   2.8935e-08 prot_P10620 [extracellular] + pmet_HMR_2073 [mitochondria] -> estrone-2,3-quinone [mitochondria] + GSH [mitochondria]
   Genes: MGST1

716. (arm)
   17beta-estradiol-3,4-quinone + GSH -> pmet_HMR_2096  (mitochondria)
   Genes: MGST1 or GSTO2 or GSTP1 or MGST2 or GSTT2 or GSTZ1 or GSTT2B or GSTM1 or GSTM5 or GSTM3 or MGST3 or GSTO1 or HPGDS or GSTM4 or GSTA4 or GSTA3 or GSTA5 or GSTK1 or GSTM2 or GSTA1 or GSTA2 or GSTT1

717. (No1)
   2.0276e-07 prot_P10620 [extracellular] + pmet_HMR_2096 [mitochondria] -> 4-hydroxy-17beta-estradiol-2-S-glutathione [mitochondria]
   Genes: MGST1

718. (reversible) (arm)
   4-hydroxy-17beta-estradiol-2-S-glutathione -> pmet_HMR_2096_REV  (mitochondria)
   Genes: MGST1 or GSTO2 or GSTP1 or MGST2 or GSTT2 or GSTZ1 or GSTT2B or GSTM1 or GSTM5 or GSTM3 or MGST3 or GSTO1 or HPGDS or GSTM4 or GSTA4 or GSTA3 or GSTA5 or GSTK1 or GSTM2 or GSTA1 or GSTA2 or GSTT1

719. (reversible) (No1)
   2.8935e-08 prot_P10620 [extracellular] + pmet_HMR_2096_REV [mitochondria] -> 17beta-estradiol-3,4-quinone [mitochondria] + GSH [mitochondria]
   Genes: MGST1

720. (arm)
   17beta-estradiol-2,3-quinone + GSH -> pmet_HMR_2107  (mitochondria)
   Genes: MGST1 or GSTO2 or GSTP1 or MGST2 or GSTT2 or GSTZ1 or GSTT2B or GSTM1 or GSTM5 or GSTM3 or MGST3 or GSTO1 or HPGDS or GSTM4 or GSTA4 or GSTA3 or GSTA5 or GSTK1 or GSTM2 or GSTA1 or GSTA2 or GSTT1

721. (No1)
   2.0276e-07 prot_P10620 [extracellular] + pmet_HMR_2107 [mitochondria] -> 2-hydroxy-17beta-estradiol-4-S-glutathione [mitochondria]
   Genes: MGST1

722. (reversible) (arm)
   2-hydroxy-17beta-estradiol-4-S-glutathione -> pmet_HMR_2107_REV  (mitochondria)
   Genes: MGST1 or GSTO2 or GSTP1 or MGST2 or GSTT2 or GSTZ1 or GSTT2B or GSTM1 or GSTM5 or GSTM3 or MGST3 or GSTO1 or HPGDS or GSTM4 or GSTA4 or GSTA3 or GSTA5 or GSTK1 or GSTM2 or GSTA1 or GSTA2 or GSTT1

723. (reversible) (No1)
   2.8935e-08 prot_P10620 [extracellular] + pmet_HMR_2107_REV [mitochondria] -> 17beta-estradiol-2,3-quinone [mitochondria] + GSH [mitochondria]
   Genes: MGST1

724. (arm)
   17beta-estradiol-2,3-quinone + GSH -> pmet_HMR_2111  (mitochondria)
   Genes: MGST1 or GSTO2 or GSTP1 or MGST2 or GSTT2 or GSTZ1 or GSTT2B or GSTM1 or GSTM5 or GSTM3 or MGST3 or GSTO1 or HPGDS or GSTM4 or GSTA4 or GSTA3 or GSTA5 or GSTK1 or GSTM2 or GSTA1 or GSTA2 or GSTT1

725. (No1)
   2.0276e-07 prot_P10620 [extracellular] + pmet_HMR_2111 [mitochondria] -> 2-hydroxy-17beta-estradiol-1-S-glutathione [mitochondria]
   Genes: MGST1

726. (reversible) (arm)
   2-hydroxy-17beta-estradiol-1-S-glutathione -> pmet_HMR_2111_REV  (mitochondria)
   Genes: MGST1 or GSTO2 or GSTP1 or MGST2 or GSTT2 or GSTZ1 or GSTT2B or GSTM1 or GSTM5 or GSTM3 or MGST3 or GSTO1 or HPGDS or GSTM4 or GSTA4 or GSTA3 or GSTA5 or GSTK1 or GSTM2 or GSTA1 or GSTA2 or GSTT1

727. (reversible) (No1)
   2.8935e-08 prot_P10620 [extracellular] + pmet_HMR_2111_REV [mitochondria] -> 17beta-estradiol-2,3-quinone [mitochondria] + GSH [mitochondria]
   Genes: MGST1

728. (reversible) (arm)
   estrone-3,4-quinone + GSH -> pmet_HMR_2084_REV  (mitochondria)
   Genes: MGST1 or GSTO2 or GSTP1 or MGST2 or GSTT2 or GSTZ1 or GSTT2B or GSTM1 or GSTM5 or GSTM3 or MGST3 or GSTO1 or HPGDS or GSTM4 or GSTA4 or GSTA3 or GSTA5 or GSTK1 or GSTM2 or GSTA1 or GSTA2 or GSTT1

729. (reversible) (No1)
   2.0276e-07 prot_P10620 [extracellular] + pmet_HMR_2084_REV [mitochondria] -> 4-hydroxyestrone-2-S-glutathione [mitochondria]
   Genes: MGST1

730. (arm)
   4-hydroxyestrone-2-S-glutathione -> pmet_HMR_2084  (mitochondria)
   Genes: MGST1 or GSTO2 or GSTP1 or MGST2 or GSTT2 or GSTZ1 or GSTT2B or GSTM1 or GSTM5 or GSTM3 or MGST3 or GSTO1 or HPGDS or GSTM4 or GSTA4 or GSTA3 or GSTA5 or GSTK1 or GSTM2 or GSTA1 or GSTA2 or GSTT1

731. (No1)
   2.8935e-08 prot_P10620 [extracellular] + pmet_HMR_2084 [mitochondria] -> estrone-3,4-quinone [mitochondria] + GSH [mitochondria]
   Genes: MGST1

732. (No2)
   2.8935e-08 prot_Q9H4Y5 [extracellular] + pmet_HMR_2084 [mitochondria] -> estrone-3,4-quinone [mitochondria] + GSH [mitochondria]
   Genes: GSTO2

733. (No3)
   2.8935e-08 prot_P09211 [extracellular] + pmet_HMR_2084 [mitochondria] -> estrone-3,4-quinone [mitochondria] + GSH [mitochondria]
   Genes: GSTP1

734. (No4)
   2.8935e-08 prot_Q99735 [extracellular] + pmet_HMR_2084 [mitochondria] -> estrone-3,4-quinone [mitochondria] + GSH [mitochondria]
   Genes: MGST2

735. (No5)
   2.8935e-08 prot_O43708 [extracellular] + pmet_HMR_2084 [mitochondria] -> estrone-3,4-quinone [mitochondria] + GSH [mitochondria]
   Genes: GSTZ1

736. (No6)
   2.8935e-08 prot_P0CG30 [extracellular] + pmet_HMR_2084 [mitochondria] -> estrone-3,4-quinone [mitochondria] + GSH [mitochondria]
   Genes: GSTT2B

737. (No7)
   2.8935e-08 prot_P09488 [extracellular] + pmet_HMR_2084 [mitochondria] -> estrone-3,4-quinone [mitochondria] + GSH [mitochondria]
   Genes: GSTM1

738. (No8)
   2.8935e-08 prot_P46439 [extracellular] + pmet_HMR_2084 [mitochondria] -> estrone-3,4-quinone [mitochondria] + GSH [mitochondria]
   Genes: GSTM5

739. (No9)
   2.8935e-08 prot_P21266 [extracellular] + pmet_HMR_2084 [mitochondria] -> estrone-3,4-quinone [mitochondria] + GSH [mitochondria]
   Genes: GSTM3

740. (No10)
   2.8935e-08 prot_O14880 [extracellular] + pmet_HMR_2084 [mitochondria] -> estrone-3,4-quinone [mitochondria] + GSH [mitochondria]
   Genes: MGST3

741. (No11)
   2.8935e-08 prot_P78417 [extracellular] + pmet_HMR_2084 [mitochondria] -> estrone-3,4-quinone [mitochondria] + GSH [mitochondria]
   Genes: GSTO1

742. (No12)
   2.8935e-08 prot_O60760 [extracellular] + pmet_HMR_2084 [mitochondria] -> estrone-3,4-quinone [mitochondria] + GSH [mitochondria]
   Genes: HPGDS

743. (No13)
   2.8935e-08 prot_Q03013 [extracellular] + pmet_HMR_2084 [mitochondria] -> estrone-3,4-quinone [mitochondria] + GSH [mitochondria]
   Genes: GSTM4

744. (No14)
   2.8935e-08 prot_O15217 [extracellular] + pmet_HMR_2084 [mitochondria] -> estrone-3,4-quinone [mitochondria] + GSH [mitochondria]
   Genes: GSTA4

745. (No15)
   2.8935e-08 prot_Q16772 [extracellular] + pmet_HMR_2084 [mitochondria] -> estrone-3,4-quinone [mitochondria] + GSH [mitochondria]
   Genes: GSTA3

746. (No16)
   2.8935e-08 prot_Q7RTV2 [extracellular] + pmet_HMR_2084 [mitochondria] -> estrone-3,4-quinone [mitochondria] + GSH [mitochondria]
   Genes: GSTA5

747. (No17)
   2.8935e-08 prot_Q9Y2Q3 [extracellular] + pmet_HMR_2084 [mitochondria] -> estrone-3,4-quinone [mitochondria] + GSH [mitochondria]
   Genes: GSTK1

748. (No18)
   2.8935e-08 prot_P28161 [extracellular] + pmet_HMR_2084 [mitochondria] -> estrone-3,4-quinone [mitochondria] + GSH [mitochondria]
   Genes: GSTM2

749. (No19)
   2.8935e-08 prot_P08263 [extracellular] + pmet_HMR_2084 [mitochondria] -> estrone-3,4-quinone [mitochondria] + GSH [mitochondria]
   Genes: GSTA1

750. (No20)
   2.8935e-08 prot_P09210 [extracellular] + pmet_HMR_2084 [mitochondria] -> estrone-3,4-quinone [mitochondria] + GSH [mitochondria]
   Genes: GSTA2

751. (No21)
   2.8935e-08 prot_P30711 [extracellular] + pmet_HMR_2084 [mitochondria] -> estrone-3,4-quinone [mitochondria] + GSH [mitochondria]
   Genes: GSTT1

752. (reversible) (No2)
   2.0276e-07 prot_Q9H4Y5 [extracellular] + pmet_HMR_2084_REV [mitochondria] -> 4-hydroxyestrone-2-S-glutathione [mitochondria]
   Genes: GSTO2

753. (reversible) (No3)
   2.0276e-07 prot_P09211 [extracellular] + pmet_HMR_2084_REV [mitochondria] -> 4-hydroxyestrone-2-S-glutathione [mitochondria]
   Genes: GSTP1

754. (reversible) (No4)
   2.0276e-07 prot_Q99735 [extracellular] + pmet_HMR_2084_REV [mitochondria] -> 4-hydroxyestrone-2-S-glutathione [mitochondria]
   Genes: MGST2

755. (reversible) (No5)
   2.0276e-07 prot_O43708 [extracellular] + pmet_HMR_2084_REV [mitochondria] -> 4-hydroxyestrone-2-S-glutathione [mitochondria]
   Genes: GSTZ1

756. (reversible) (No6)
   2.0276e-07 prot_P0CG30 [extracellular] + pmet_HMR_2084_REV [mitochondria] -> 4-hydroxyestrone-2-S-glutathione [mitochondria]
   Genes: GSTT2B

757. (reversible) (No7)
   2.0276e-07 prot_P09488 [extracellular] + pmet_HMR_2084_REV [mitochondria] -> 4-hydroxyestrone-2-S-glutathione [mitochondria]
   Genes: GSTM1

758. (reversible) (No8)
   2.0276e-07 prot_P46439 [extracellular] + pmet_HMR_2084_REV [mitochondria] -> 4-hydroxyestrone-2-S-glutathione [mitochondria]
   Genes: GSTM5

759. (reversible) (No9)
   2.0276e-07 prot_P21266 [extracellular] + pmet_HMR_2084_REV [mitochondria] -> 4-hydroxyestrone-2-S-glutathione [mitochondria]
   Genes: GSTM3

760. (reversible) (No10)
   2.0276e-07 prot_O14880 [extracellular] + pmet_HMR_2084_REV [mitochondria] -> 4-hydroxyestrone-2-S-glutathione [mitochondria]
   Genes: MGST3

761. (reversible) (No11)
   2.0276e-07 prot_P78417 [extracellular] + pmet_HMR_2084_REV [mitochondria] -> 4-hydroxyestrone-2-S-glutathione [mitochondria]
   Genes: GSTO1

762. (reversible) (No12)
   2.0276e-07 prot_O60760 [extracellular] + pmet_HMR_2084_REV [mitochondria] -> 4-hydroxyestrone-2-S-glutathione [mitochondria]
   Genes: HPGDS

763. (reversible) (No13)
   2.0276e-07 prot_Q03013 [extracellular] + pmet_HMR_2084_REV [mitochondria] -> 4-hydroxyestrone-2-S-glutathione [mitochondria]
   Genes: GSTM4

764. (reversible) (No14)
   2.0276e-07 prot_O15217 [extracellular] + pmet_HMR_2084_REV [mitochondria] -> 4-hydroxyestrone-2-S-glutathione [mitochondria]
   Genes: GSTA4

765. (reversible) (No15)
   2.0276e-07 prot_Q16772 [extracellular] + pmet_HMR_2084_REV [mitochondria] -> 4-hydroxyestrone-2-S-glutathione [mitochondria]
   Genes: GSTA3

766. (reversible) (No16)
   2.0276e-07 prot_Q7RTV2 [extracellular] + pmet_HMR_2084_REV [mitochondria] -> 4-hydroxyestrone-2-S-glutathione [mitochondria]
   Genes: GSTA5

767. (reversible) (No17)
   2.0276e-07 prot_Q9Y2Q3 [extracellular] + pmet_HMR_2084_REV [mitochondria] -> 4-hydroxyestrone-2-S-glutathione [mitochondria]
   Genes: GSTK1

768. (reversible) (No18)
   2.0276e-07 prot_P28161 [extracellular] + pmet_HMR_2084_REV [mitochondria] -> 4-hydroxyestrone-2-S-glutathione [mitochondria]
   Genes: GSTM2

769. (reversible) (No19)
   2.0276e-07 prot_P08263 [extracellular] + pmet_HMR_2084_REV [mitochondria] -> 4-hydroxyestrone-2-S-glutathione [mitochondria]
   Genes: GSTA1

770. (reversible) (No20)
   2.0276e-07 prot_P09210 [extracellular] + pmet_HMR_2084_REV [mitochondria] -> 4-hydroxyestrone-2-S-glutathione [mitochondria]
   Genes: GSTA2

771. (reversible) (No21)
   2.0276e-07 prot_P30711 [extracellular] + pmet_HMR_2084_REV [mitochondria] -> 4-hydroxyestrone-2-S-glutathione [mitochondria]
   Genes: GSTT1

772. (reversible) (No2)
   2.8935e-08 prot_Q9H4Y5 [extracellular] + pmet_HMR_2111_REV [mitochondria] -> 17beta-estradiol-2,3-quinone [mitochondria] + GSH [mitochondria]
   Genes: GSTO2

773. (reversible) (No3)
   2.8935e-08 prot_P09211 [extracellular] + pmet_HMR_2111_REV [mitochondria] -> 17beta-estradiol-2,3-quinone [mitochondria] + GSH [mitochondria]
   Genes: GSTP1

774. (reversible) (No4)
   2.8935e-08 prot_Q99735 [extracellular] + pmet_HMR_2111_REV [mitochondria] -> 17beta-estradiol-2,3-quinone [mitochondria] + GSH [mitochondria]
   Genes: MGST2

775. (reversible) (No5)
   2.8935e-08 prot_O43708 [extracellular] + pmet_HMR_2111_REV [mitochondria] -> 17beta-estradiol-2,3-quinone [mitochondria] + GSH [mitochondria]
   Genes: GSTZ1

776. (reversible) (No6)
   2.8935e-08 prot_P0CG30 [extracellular] + pmet_HMR_2111_REV [mitochondria] -> 17beta-estradiol-2,3-quinone [mitochondria] + GSH [mitochondria]
   Genes: GSTT2B

777. (reversible) (No7)
   2.8935e-08 prot_P09488 [extracellular] + pmet_HMR_2111_REV [mitochondria] -> 17beta-estradiol-2,3-quinone [mitochondria] + GSH [mitochondria]
   Genes: GSTM1

778. (reversible) (No8)
   2.8935e-08 prot_P46439 [extracellular] + pmet_HMR_2111_REV [mitochondria] -> 17beta-estradiol-2,3-quinone [mitochondria] + GSH [mitochondria]
   Genes: GSTM5

779. (reversible) (No9)
   2.8935e-08 prot_P21266 [extracellular] + pmet_HMR_2111_REV [mitochondria] -> 17beta-estradiol-2,3-quinone [mitochondria] + GSH [mitochondria]
   Genes: GSTM3

780. (reversible) (No10)
   2.8935e-08 prot_O14880 [extracellular] + pmet_HMR_2111_REV [mitochondria] -> 17beta-estradiol-2,3-quinone [mitochondria] + GSH [mitochondria]
   Genes: MGST3

781. (reversible) (No11)
   2.8935e-08 prot_P78417 [extracellular] + pmet_HMR_2111_REV [mitochondria] -> 17beta-estradiol-2,3-quinone [mitochondria] + GSH [mitochondria]
   Genes: GSTO1

782. (reversible) (No12)
   2.8935e-08 prot_O60760 [extracellular] + pmet_HMR_2111_REV [mitochondria] -> 17beta-estradiol-2,3-quinone [mitochondria] + GSH [mitochondria]
   Genes: HPGDS

783. (reversible) (No13)
   2.8935e-08 prot_Q03013 [extracellular] + pmet_HMR_2111_REV [mitochondria] -> 17beta-estradiol-2,3-quinone [mitochondria] + GSH [mitochondria]
   Genes: GSTM4

784. (reversible) (No14)
   2.8935e-08 prot_O15217 [extracellular] + pmet_HMR_2111_REV [mitochondria] -> 17beta-estradiol-2,3-quinone [mitochondria] + GSH [mitochondria]
   Genes: GSTA4

785. (reversible) (No15)
   2.8935e-08 prot_Q16772 [extracellular] + pmet_HMR_2111_REV [mitochondria] -> 17beta-estradiol-2,3-quinone [mitochondria] + GSH [mitochondria]
   Genes: GSTA3

786. (reversible) (No16)
   2.8935e-08 prot_Q7RTV2 [extracellular] + pmet_HMR_2111_REV [mitochondria] -> 17beta-estradiol-2,3-quinone [mitochondria] + GSH [mitochondria]
   Genes: GSTA5

787. (reversible) (No17)
   2.8935e-08 prot_Q9Y2Q3 [extracellular] + pmet_HMR_2111_REV [mitochondria] -> 17beta-estradiol-2,3-quinone [mitochondria] + GSH [mitochondria]
   Genes: GSTK1

788. (reversible) (No18)
   2.8935e-08 prot_P28161 [extracellular] + pmet_HMR_2111_REV [mitochondria] -> 17beta-estradiol-2,3-quinone [mitochondria] + GSH [mitochondria]
   Genes: GSTM2

789. (reversible) (No19)
   2.8935e-08 prot_P08263 [extracellular] + pmet_HMR_2111_REV [mitochondria] -> 17beta-estradiol-2,3-quinone [mitochondria] + GSH [mitochondria]
   Genes: GSTA1

790. (reversible) (No20)
   2.8935e-08 prot_P09210 [extracellular] + pmet_HMR_2111_REV [mitochondria] -> 17beta-estradiol-2,3-quinone [mitochondria] + GSH [mitochondria]
   Genes: GSTA2

791. (reversible) (No21)
   2.8935e-08 prot_P30711 [extracellular] + pmet_HMR_2111_REV [mitochondria] -> 17beta-estradiol-2,3-quinone [mitochondria] + GSH [mitochondria]
   Genes: GSTT1

792. (No2)
   2.0276e-07 prot_Q9H4Y5 [extracellular] + pmet_HMR_2111 [mitochondria] -> 2-hydroxy-17beta-estradiol-1-S-glutathione [mitochondria]
   Genes: GSTO2

793. (No3)
   2.0276e-07 prot_P09211 [extracellular] + pmet_HMR_2111 [mitochondria] -> 2-hydroxy-17beta-estradiol-1-S-glutathione [mitochondria]
   Genes: GSTP1

794. (No4)
   2.0276e-07 prot_Q99735 [extracellular] + pmet_HMR_2111 [mitochondria] -> 2-hydroxy-17beta-estradiol-1-S-glutathione [mitochondria]
   Genes: MGST2

795. (No5)
   2.0276e-07 prot_O43708 [extracellular] + pmet_HMR_2111 [mitochondria] -> 2-hydroxy-17beta-estradiol-1-S-glutathione [mitochondria]
   Genes: GSTZ1

796. (No6)
   2.0276e-07 prot_P0CG30 [extracellular] + pmet_HMR_2111 [mitochondria] -> 2-hydroxy-17beta-estradiol-1-S-glutathione [mitochondria]
   Genes: GSTT2B

797. (No7)
   2.0276e-07 prot_P09488 [extracellular] + pmet_HMR_2111 [mitochondria] -> 2-hydroxy-17beta-estradiol-1-S-glutathione [mitochondria]
   Genes: GSTM1

798. (No8)
   2.0276e-07 prot_P46439 [extracellular] + pmet_HMR_2111 [mitochondria] -> 2-hydroxy-17beta-estradiol-1-S-glutathione [mitochondria]
   Genes: GSTM5

799. (No9)
   2.0276e-07 prot_P21266 [extracellular] + pmet_HMR_2111 [mitochondria] -> 2-hydroxy-17beta-estradiol-1-S-glutathione [mitochondria]
   Genes: GSTM3

800. (No10)
   2.0276e-07 prot_O14880 [extracellular] + pmet_HMR_2111 [mitochondria] -> 2-hydroxy-17beta-estradiol-1-S-glutathione [mitochondria]
   Genes: MGST3

801. (No11)
   2.0276e-07 prot_P78417 [extracellular] + pmet_HMR_2111 [mitochondria] -> 2-hydroxy-17beta-estradiol-1-S-glutathione [mitochondria]
   Genes: GSTO1

802. (No12)
   2.0276e-07 prot_O60760 [extracellular] + pmet_HMR_2111 [mitochondria] -> 2-hydroxy-17beta-estradiol-1-S-glutathione [mitochondria]
   Genes: HPGDS

803. (No13)
   2.0276e-07 prot_Q03013 [extracellular] + pmet_HMR_2111 [mitochondria] -> 2-hydroxy-17beta-estradiol-1-S-glutathione [mitochondria]
   Genes: GSTM4

804. (No14)
   2.0276e-07 prot_O15217 [extracellular] + pmet_HMR_2111 [mitochondria] -> 2-hydroxy-17beta-estradiol-1-S-glutathione [mitochondria]
   Genes: GSTA4

805. (No15)
   2.0276e-07 prot_Q16772 [extracellular] + pmet_HMR_2111 [mitochondria] -> 2-hydroxy-17beta-estradiol-1-S-glutathione [mitochondria]
   Genes: GSTA3

806. (No16)
   2.0276e-07 prot_Q7RTV2 [extracellular] + pmet_HMR_2111 [mitochondria] -> 2-hydroxy-17beta-estradiol-1-S-glutathione [mitochondria]
   Genes: GSTA5

807. (No17)
   2.0276e-07 prot_Q9Y2Q3 [extracellular] + pmet_HMR_2111 [mitochondria] -> 2-hydroxy-17beta-estradiol-1-S-glutathione [mitochondria]
   Genes: GSTK1

808. (No18)
   2.0276e-07 prot_P28161 [extracellular] + pmet_HMR_2111 [mitochondria] -> 2-hydroxy-17beta-estradiol-1-S-glutathione [mitochondria]
   Genes: GSTM2

809. (No19)
   2.0276e-07 prot_P08263 [extracellular] + pmet_HMR_2111 [mitochondria] -> 2-hydroxy-17beta-estradiol-1-S-glutathione [mitochondria]
   Genes: GSTA1

810. (No20)
   2.0276e-07 prot_P09210 [extracellular] + pmet_HMR_2111 [mitochondria] -> 2-hydroxy-17beta-estradiol-1-S-glutathione [mitochondria]
   Genes: GSTA2

811. (No21)
   2.0276e-07 prot_P30711 [extracellular] + pmet_HMR_2111 [mitochondria] -> 2-hydroxy-17beta-estradiol-1-S-glutathione [mitochondria]
   Genes: GSTT1

812. (reversible) (No2)
   2.8935e-08 prot_Q9H4Y5 [extracellular] + pmet_HMR_2107_REV [mitochondria] -> 17beta-estradiol-2,3-quinone [mitochondria] + GSH [mitochondria]
   Genes: GSTO2

813. (reversible) (No3)
   2.8935e-08 prot_P09211 [extracellular] + pmet_HMR_2107_REV [mitochondria] -> 17beta-estradiol-2,3-quinone [mitochondria] + GSH [mitochondria]
   Genes: GSTP1

814. (reversible) (No4)
   2.8935e-08 prot_Q99735 [extracellular] + pmet_HMR_2107_REV [mitochondria] -> 17beta-estradiol-2,3-quinone [mitochondria] + GSH [mitochondria]
   Genes: MGST2

815. (reversible) (No5)
   2.8935e-08 prot_O43708 [extracellular] + pmet_HMR_2107_REV [mitochondria] -> 17beta-estradiol-2,3-quinone [mitochondria] + GSH [mitochondria]
   Genes: GSTZ1

816. (reversible) (No6)
   2.8935e-08 prot_P0CG30 [extracellular] + pmet_HMR_2107_REV [mitochondria] -> 17beta-estradiol-2,3-quinone [mitochondria] + GSH [mitochondria]
   Genes: GSTT2B

817. (reversible) (No7)
   2.8935e-08 prot_P09488 [extracellular] + pmet_HMR_2107_REV [mitochondria] -> 17beta-estradiol-2,3-quinone [mitochondria] + GSH [mitochondria]
   Genes: GSTM1

818. (reversible) (No8)
   2.8935e-08 prot_P46439 [extracellular] + pmet_HMR_2107_REV [mitochondria] -> 17beta-estradiol-2,3-quinone [mitochondria] + GSH [mitochondria]
   Genes: GSTM5

819. (reversible) (No9)
   2.8935e-08 prot_P21266 [extracellular] + pmet_HMR_2107_REV [mitochondria] -> 17beta-estradiol-2,3-quinone [mitochondria] + GSH [mitochondria]
   Genes: GSTM3

820. (reversible) (No10)
   2.8935e-08 prot_O14880 [extracellular] + pmet_HMR_2107_REV [mitochondria] -> 17beta-estradiol-2,3-quinone [mitochondria] + GSH [mitochondria]
   Genes: MGST3

821. (reversible) (No11)
   2.8935e-08 prot_P78417 [extracellular] + pmet_HMR_2107_REV [mitochondria] -> 17beta-estradiol-2,3-quinone [mitochondria] + GSH [mitochondria]
   Genes: GSTO1

822. (reversible) (No12)
   2.8935e-08 prot_O60760 [extracellular] + pmet_HMR_2107_REV [mitochondria] -> 17beta-estradiol-2,3-quinone [mitochondria] + GSH [mitochondria]
   Genes: HPGDS

823. (reversible) (No13)
   2.8935e-08 prot_Q03013 [extracellular] + pmet_HMR_2107_REV [mitochondria] -> 17beta-estradiol-2,3-quinone [mitochondria] + GSH [mitochondria]
   Genes: GSTM4

824. (reversible) (No14)
   2.8935e-08 prot_O15217 [extracellular] + pmet_HMR_2107_REV [mitochondria] -> 17beta-estradiol-2,3-quinone [mitochondria] + GSH [mitochondria]
   Genes: GSTA4

825. (reversible) (No15)
   2.8935e-08 prot_Q16772 [extracellular] + pmet_HMR_2107_REV [mitochondria] -> 17beta-estradiol-2,3-quinone [mitochondria] + GSH [mitochondria]
   Genes: GSTA3

826. (reversible) (No16)
   2.8935e-08 prot_Q7RTV2 [extracellular] + pmet_HMR_2107_REV [mitochondria] -> 17beta-estradiol-2,3-quinone [mitochondria] + GSH [mitochondria]
   Genes: GSTA5

827. (reversible) (No17)
   2.8935e-08 prot_Q9Y2Q3 [extracellular] + pmet_HMR_2107_REV [mitochondria] -> 17beta-estradiol-2,3-quinone [mitochondria] + GSH [mitochondria]
   Genes: GSTK1

828. (reversible) (No18)
   2.8935e-08 prot_P28161 [extracellular] + pmet_HMR_2107_REV [mitochondria] -> 17beta-estradiol-2,3-quinone [mitochondria] + GSH [mitochondria]
   Genes: GSTM2

829. (reversible) (No19)
   2.8935e-08 prot_P08263 [extracellular] + pmet_HMR_2107_REV [mitochondria] -> 17beta-estradiol-2,3-quinone [mitochondria] + GSH [mitochondria]
   Genes: GSTA1

830. (reversible) (No20)
   2.8935e-08 prot_P09210 [extracellular] + pmet_HMR_2107_REV [mitochondria] -> 17beta-estradiol-2,3-quinone [mitochondria] + GSH [mitochondria]
   Genes: GSTA2

831. (reversible) (No21)
   2.8935e-08 prot_P30711 [extracellular] + pmet_HMR_2107_REV [mitochondria] -> 17beta-estradiol-2,3-quinone [mitochondria] + GSH [mitochondria]
   Genes: GSTT1

832. (No2)
   2.0276e-07 prot_Q9H4Y5 [extracellular] + pmet_HMR_2107 [mitochondria] -> 2-hydroxy-17beta-estradiol-4-S-glutathione [mitochondria]
   Genes: GSTO2

833. (No3)
   2.0276e-07 prot_P09211 [extracellular] + pmet_HMR_2107 [mitochondria] -> 2-hydroxy-17beta-estradiol-4-S-glutathione [mitochondria]
   Genes: GSTP1

834. (No4)
   2.0276e-07 prot_Q99735 [extracellular] + pmet_HMR_2107 [mitochondria] -> 2-hydroxy-17beta-estradiol-4-S-glutathione [mitochondria]
   Genes: MGST2

835. (No5)
   2.0276e-07 prot_O43708 [extracellular] + pmet_HMR_2107 [mitochondria] -> 2-hydroxy-17beta-estradiol-4-S-glutathione [mitochondria]
   Genes: GSTZ1

836. (No6)
   2.0276e-07 prot_P0CG30 [extracellular] + pmet_HMR_2107 [mitochondria] -> 2-hydroxy-17beta-estradiol-4-S-glutathione [mitochondria]
   Genes: GSTT2B

837. (No7)
   2.0276e-07 prot_P09488 [extracellular] + pmet_HMR_2107 [mitochondria] -> 2-hydroxy-17beta-estradiol-4-S-glutathione [mitochondria]
   Genes: GSTM1

838. (No8)
   2.0276e-07 prot_P46439 [extracellular] + pmet_HMR_2107 [mitochondria] -> 2-hydroxy-17beta-estradiol-4-S-glutathione [mitochondria]
   Genes: GSTM5

839. (No9)
   2.0276e-07 prot_P21266 [extracellular] + pmet_HMR_2107 [mitochondria] -> 2-hydroxy-17beta-estradiol-4-S-glutathione [mitochondria]
   Genes: GSTM3

840. (No10)
   2.0276e-07 prot_O14880 [extracellular] + pmet_HMR_2107 [mitochondria] -> 2-hydroxy-17beta-estradiol-4-S-glutathione [mitochondria]
   Genes: MGST3

841. (No11)
   2.0276e-07 prot_P78417 [extracellular] + pmet_HMR_2107 [mitochondria] -> 2-hydroxy-17beta-estradiol-4-S-glutathione [mitochondria]
   Genes: GSTO1

842. (No12)
   2.0276e-07 prot_O60760 [extracellular] + pmet_HMR_2107 [mitochondria] -> 2-hydroxy-17beta-estradiol-4-S-glutathione [mitochondria]
   Genes: HPGDS

843. (No13)
   2.0276e-07 prot_Q03013 [extracellular] + pmet_HMR_2107 [mitochondria] -> 2-hydroxy-17beta-estradiol-4-S-glutathione [mitochondria]
   Genes: GSTM4

844. (No14)
   2.0276e-07 prot_O15217 [extracellular] + pmet_HMR_2107 [mitochondria] -> 2-hydroxy-17beta-estradiol-4-S-glutathione [mitochondria]
   Genes: GSTA4

845. (No15)
   2.0276e-07 prot_Q16772 [extracellular] + pmet_HMR_2107 [mitochondria] -> 2-hydroxy-17beta-estradiol-4-S-glutathione [mitochondria]
   Genes: GSTA3

846. (No16)
   2.0276e-07 prot_Q7RTV2 [extracellular] + pmet_HMR_2107 [mitochondria] -> 2-hydroxy-17beta-estradiol-4-S-glutathione [mitochondria]
   Genes: GSTA5

847. (No17)
   2.0276e-07 prot_Q9Y2Q3 [extracellular] + pmet_HMR_2107 [mitochondria] -> 2-hydroxy-17beta-estradiol-4-S-glutathione [mitochondria]
   Genes: GSTK1

848. (No18)
   2.0276e-07 prot_P28161 [extracellular] + pmet_HMR_2107 [mitochondria] -> 2-hydroxy-17beta-estradiol-4-S-glutathione [mitochondria]
   Genes: GSTM2

849. (No19)
   2.0276e-07 prot_P08263 [extracellular] + pmet_HMR_2107 [mitochondria] -> 2-hydroxy-17beta-estradiol-4-S-glutathione [mitochondria]
   Genes: GSTA1

850. (No20)
   2.0276e-07 prot_P09210 [extracellular] + pmet_HMR_2107 [mitochondria] -> 2-hydroxy-17beta-estradiol-4-S-glutathione [mitochondria]
   Genes: GSTA2

851. (No21)
   2.0276e-07 prot_P30711 [extracellular] + pmet_HMR_2107 [mitochondria] -> 2-hydroxy-17beta-estradiol-4-S-glutathione [mitochondria]
   Genes: GSTT1

852. (reversible) (No2)
   2.8935e-08 prot_Q9H4Y5 [extracellular] + pmet_HMR_2096_REV [mitochondria] -> 17beta-estradiol-3,4-quinone [mitochondria] + GSH [mitochondria]
   Genes: GSTO2

853. (reversible) (No3)
   2.8935e-08 prot_P09211 [extracellular] + pmet_HMR_2096_REV [mitochondria] -> 17beta-estradiol-3,4-quinone [mitochondria] + GSH [mitochondria]
   Genes: GSTP1

854. (reversible) (No4)
   2.8935e-08 prot_Q99735 [extracellular] + pmet_HMR_2096_REV [mitochondria] -> 17beta-estradiol-3,4-quinone [mitochondria] + GSH [mitochondria]
   Genes: MGST2

855. (reversible) (No5)
   2.8935e-08 prot_O43708 [extracellular] + pmet_HMR_2096_REV [mitochondria] -> 17beta-estradiol-3,4-quinone [mitochondria] + GSH [mitochondria]
   Genes: GSTZ1

856. (reversible) (No6)
   2.8935e-08 prot_P0CG30 [extracellular] + pmet_HMR_2096_REV [mitochondria] -> 17beta-estradiol-3,4-quinone [mitochondria] + GSH [mitochondria]
   Genes: GSTT2B

857. (reversible) (No7)
   2.8935e-08 prot_P09488 [extracellular] + pmet_HMR_2096_REV [mitochondria] -> 17beta-estradiol-3,4-quinone [mitochondria] + GSH [mitochondria]
   Genes: GSTM1

858. (reversible) (No8)
   2.8935e-08 prot_P46439 [extracellular] + pmet_HMR_2096_REV [mitochondria] -> 17beta-estradiol-3,4-quinone [mitochondria] + GSH [mitochondria]
   Genes: GSTM5

859. (reversible) (No9)
   2.8935e-08 prot_P21266 [extracellular] + pmet_HMR_2096_REV [mitochondria] -> 17beta-estradiol-3,4-quinone [mitochondria] + GSH [mitochondria]
   Genes: GSTM3

860. (reversible) (No10)
   2.8935e-08 prot_O14880 [extracellular] + pmet_HMR_2096_REV [mitochondria] -> 17beta-estradiol-3,4-quinone [mitochondria] + GSH [mitochondria]
   Genes: MGST3

861. (reversible) (No11)
   2.8935e-08 prot_P78417 [extracellular] + pmet_HMR_2096_REV [mitochondria] -> 17beta-estradiol-3,4-quinone [mitochondria] + GSH [mitochondria]
   Genes: GSTO1

862. (reversible) (No12)
   2.8935e-08 prot_O60760 [extracellular] + pmet_HMR_2096_REV [mitochondria] -> 17beta-estradiol-3,4-quinone [mitochondria] + GSH [mitochondria]
   Genes: HPGDS

863. (reversible) (No13)
   2.8935e-08 prot_Q03013 [extracellular] + pmet_HMR_2096_REV [mitochondria] -> 17beta-estradiol-3,4-quinone [mitochondria] + GSH [mitochondria]
   Genes: GSTM4

864. (reversible) (No14)
   2.8935e-08 prot_O15217 [extracellular] + pmet_HMR_2096_REV [mitochondria] -> 17beta-estradiol-3,4-quinone [mitochondria] + GSH [mitochondria]
   Genes: GSTA4

865. (reversible) (No15)
   2.8935e-08 prot_Q16772 [extracellular] + pmet_HMR_2096_REV [mitochondria] -> 17beta-estradiol-3,4-quinone [mitochondria] + GSH [mitochondria]
   Genes: GSTA3

866. (reversible) (No16)
   2.8935e-08 prot_Q7RTV2 [extracellular] + pmet_HMR_2096_REV [mitochondria] -> 17beta-estradiol-3,4-quinone [mitochondria] + GSH [mitochondria]
   Genes: GSTA5

867. (reversible) (No17)
   2.8935e-08 prot_Q9Y2Q3 [extracellular] + pmet_HMR_2096_REV [mitochondria] -> 17beta-estradiol-3,4-quinone [mitochondria] + GSH [mitochondria]
   Genes: GSTK1

868. (reversible) (No18)
   2.8935e-08 prot_P28161 [extracellular] + pmet_HMR_2096_REV [mitochondria] -> 17beta-estradiol-3,4-quinone [mitochondria] + GSH [mitochondria]
   Genes: GSTM2

869. (reversible) (No19)
   2.8935e-08 prot_P08263 [extracellular] + pmet_HMR_2096_REV [mitochondria] -> 17beta-estradiol-3,4-quinone [mitochondria] + GSH [mitochondria]
   Genes: GSTA1

870. (reversible) (No20)
   2.8935e-08 prot_P09210 [extracellular] + pmet_HMR_2096_REV [mitochondria] -> 17beta-estradiol-3,4-quinone [mitochondria] + GSH [mitochondria]
   Genes: GSTA2

871. (reversible) (No21)
   2.8935e-08 prot_P30711 [extracellular] + pmet_HMR_2096_REV [mitochondria] -> 17beta-estradiol-3,4-quinone [mitochondria] + GSH [mitochondria]
   Genes: GSTT1

872. (No2)
   2.0276e-07 prot_Q9H4Y5 [extracellular] + pmet_HMR_2096 [mitochondria] -> 4-hydroxy-17beta-estradiol-2-S-glutathione [mitochondria]
   Genes: GSTO2

873. (No3)
   2.0276e-07 prot_P09211 [extracellular] + pmet_HMR_2096 [mitochondria] -> 4-hydroxy-17beta-estradiol-2-S-glutathione [mitochondria]
   Genes: GSTP1

874. (No4)
   2.0276e-07 prot_Q99735 [extracellular] + pmet_HMR_2096 [mitochondria] -> 4-hydroxy-17beta-estradiol-2-S-glutathione [mitochondria]
   Genes: MGST2

875. (No5)
   2.0276e-07 prot_O43708 [extracellular] + pmet_HMR_2096 [mitochondria] -> 4-hydroxy-17beta-estradiol-2-S-glutathione [mitochondria]
   Genes: GSTZ1

876. (No6)
   2.0276e-07 prot_P0CG30 [extracellular] + pmet_HMR_2096 [mitochondria] -> 4-hydroxy-17beta-estradiol-2-S-glutathione [mitochondria]
   Genes: GSTT2B

877. (No7)
   2.0276e-07 prot_P09488 [extracellular] + pmet_HMR_2096 [mitochondria] -> 4-hydroxy-17beta-estradiol-2-S-glutathione [mitochondria]
   Genes: GSTM1

878. (No8)
   2.0276e-07 prot_P46439 [extracellular] + pmet_HMR_2096 [mitochondria] -> 4-hydroxy-17beta-estradiol-2-S-glutathione [mitochondria]
   Genes: GSTM5

879. (No9)
   2.0276e-07 prot_P21266 [extracellular] + pmet_HMR_2096 [mitochondria] -> 4-hydroxy-17beta-estradiol-2-S-glutathione [mitochondria]
   Genes: GSTM3